EMBL GEMs Ruminococcus gnavus AGR2154: Vitamins and Cofactor Biosynthesis
Organism: Ruminococcus gnavus AGR2154
4 reactions and 3 genes.
The model file names no subsystems; reactions are grouped by the subsystem or pathway that their identifiers have in BiGG, VMH, KEGG or MetaCyc, so a group may be only a fragment of its pathway.

1. 5,10-methylenetetrahydrofolate reductase (FADH2) (MTHFR), EC 1.7.99.5
   Flavin adenine dinucleotide reduced + H+ + 5,10-Methylenetetrahydrofolate → 5-Methyltetrahydrofolate + Flavin adenine dinucleotide oxidized  (cytosol)

2. Phosphopantothenate-cysteine ligase (PPNCL), EC 6.3.2.5
   D-4'-Phosphopantothenate + CTP + L-Cysteine → N-((R)-4-Phosphopantothenoyl)-L-cysteine + CDP + H+ + Phosphate  (cytosol)
   Genes: WP_024853207.1

3. Oxygen Independent coproporphyrinogen-III oxidase (CPPPGOAN2)
   2 S-Adenosyl-L-methionine + Coproporphyrinogen III + 2 Nicotinamide adenine dinucleotide phosphate - reduced + 2 Ferredoxin (oxidized form 4:2) → 2 CO2 + 2 5'-Deoxyadenosine + 2 H+ + 2 L-Methionine + 2 Nicotinamide adenine dinucleotide phosphate + Protoporphyrinogen IX + 2 Ferredoxin (reduced form 4:2)  (cytosol)
   Genes: WP_024852592.1

4. 2C-methyl-D-erythritol 2,4 cyclodiphosphate dehydratase (MECDPDH4)
   2-C-methyl-D-erythritol 2,4-cyclodiphosphate + H+ + Ferredoxin (reduced form 4:2) → 1-hydroxy-2-methyl-2-(E)-butenyl 4-diphosphate + H2O + Ferredoxin (oxidized form 4:2)  (cytosol)
   Genes: WP_081741048.1

Genes: WP_024852592.1, WP_081741048.1, WP_024853207.1